AGORA2 Salmonella enterica subsp enterica serovar Newport str SL317: Nucleotide interconversion
Organism: Salmonella enterica subsp enterica serovar Newport str SL317
84 reactions and 68 genes.

- 2,3-cyclic UMP(1-) + H2O → 3-UMP(2-) + H+ in the cytosol. 2,3-Cyclic UMP 3-nucleotidohydrolase (EC 3.1.4.16), encoded by SNSL317_RS16990 or WP_000589385.1. MetaNetX MNXR34.
- 2,3-Cyclic CMP + H2O → 3-cmp + H+ in the cytosol. 2,3-Cyclic CMP 3-nucleotidohydrolase (EC 3.1.4.16), encoded by SNSL317_RS16990 or WP_000589385.1. MetaNetX MNXR35.
- 2,3-Cyclic AMP + H2O → 3-AMP(2-) + H+ in the cytosol. 2,3-Cyclic AMP 3-nucleotidohydrolase (EC 3.1.4.16), encoded by SNSL317_RS16990 or WP_000589385.1. MetaNetX MNXR36.
- 2,3-Cyclic GMP + H2O → 3-GMP + H+ in the cytosol. 2,3-Cyclic GMP 3-nucleotidohydrolase (EC 3.1.4.16), encoded by WP_000589385.1 or SNSL317_RS16990. MetaNetX MNXR37.
- AMP + ATP ⇌ 2 ADP in the cytosol. Adenylate Kinase (EC 2.7.4.3), encoded by 454168.5.2726_17.peg. Rhea 12976; KEGG R00127; MetaNetX MNXR95450.
- AMP + GTP ⇌ ADP + GDP in the cytosol. Adentylate Kinase (GTP) (EC 2.7.4.10, 2.7.4.4), encoded by 454168.5.2726_17.peg. MetaNetX MNXR95452.
- ATP → 3,5-cyclic AMP(1-) + Diphosphate in the cytosol. Adenylate Cyclase (EC 4.6.1.1), encoded by (WP_000281718.1 or SNSL317_RS12670 or SNSL317_RS28260) or (SNSL317_RS12670 or WP_000281718.1 or SNSL317_RS28260). Rhea 15392; KEGG R00089; MetaNetX MNXR95444.
- 3,5-cyclic AMP(1-) + H2O → AMP + H+ in the cytosol. 3, 5-Cyclic-Nucleotide Phosphodiesterase (EC 3.1.4.17, 3.1.4.53), encoded by SNSL317_RS12765. Rhea 25280; KEGG R00191; MetaNetX MNXR95886.
- ADPribose + H2O → AMP + 2 H+ + alpha-D-Ribose 5-phosphate in the cytosol. ADPribose Diphosphatase (EC 3.6.1.13), encoded by SNSL317_RS12755. MetaNetX MNXR95480.
- AMP + H2O → Adenine + alpha-D-Ribose 5-phosphate in the cytosol. AMP nucleosidase (EC 3.2.2.4), encoded by SNSL317_RS30150 or WP_000428191.1. MetaNetX MNXR68363.
- Adenosine + phosphate ⇌ Adenine + alpha-D-Ribose 1-phosphate in the cytosol. Purine-Nucleoside Phosphorylase (Adenosine) (EC 2.4.2.1), encoded by SNSL317_RS16275 or SNSL317_RS25300 or (WP_001119750.1 or WP_000224864.1). Rhea 27645; KEGG R01561; MetaNetX MNXR103343.
- phosphate + xanthosine ⇌ alpha-D-Ribose 1-phosphate + Xanthine in the cytosol. Purine-Nucleoside Phosphorylase (Xanthosine) (EC 2.4.2.-, 2.4.2.1), encoded by SNSL317_RS16275 or SNSL317_RS25300 or (WP_000224864.1 or WP_001119750.1). Rhea 27641; KEGG R02297; MetaNetX MNXR103349.
- P(1),P(4)-bis(5-adenosyl) tetraphosphate(4-) + H2O → 2 ADP + 2 H+ in the cytosol. Ap4A hydrolase (EC 3.6.1.41), encoded by SNSL317_RS15740. MetaNetX MNXR734.
- H2O + adenosine 3,5-bismonophosphate(4-) → AMP + phosphate in the cytosol. 3, 5-Bisphosphate Nucleotidase (EC 3.1.3.7, 3.1.3.97), encoded by SNSL317_RS16985. Rhea 10043; KEGG R00188; MetaNetX MNXR96321.
- 3,5-Cyclic nucleotide + H2O ⇌ Nucleoside 5-phosphate in the cytosol. 3,5-Cyclic-nucleotide 5-nucleotidohydrolase, encoded by SNSL317_RS12765.
- ATP + Cytidine → ADP + CMP + H+ in the cytosol. ATPcytidine 5-Phosphotransferase (EC 2.7.1.213, 2.7.1.48), encoded by SNSL317_RS22830 or WP_000132082.1 or (WP_000806780.1 or SNSL317_RS13735). Rhea 24677; KEGG R00513; MetaNetX MNXR97041.
- Cytidine + GTP → CMP + GDP + H+ in the cytosol. cytidine kinase (GTP) (EC 2.7.1.213, 2.7.1.48), encoded by SNSL317_RS22830 or WP_000132082.1 or (SNSL317_RS13735 or WP_000806780.1). Rhea 28165; KEGG R00517; MetaNetX MNXR97042.
- ATP + CMP ⇌ ADP + CDP in the cytosol. Cytidylate Kinase (CMP) (EC 2.7.4.14, 2.7.4.25), encoded by WP_000125007.1 or SNSL317_RS24240. Rhea 11603; KEGG R00512; MetaNetX MNXR97047.
- AMP + CTP ⇌ ADP + CDP in the cytosol. adenylate kinase (CTP), encoded by 454168.5.2726_17.peg.
- ATP + CDP ⇌ ADP + CTP in the cytosol. Nucleoside-Diphosphate Kinase (ATP:CDP) (EC 2.7.4.6), encoded by SNSL317_RS24810 or WP_000963846.1. Rhea 25240; KEGG R00570; MetaNetX MNXR101936.
- CTP + H2O + H+ → Ammonium + UTP in the cytosol. dCTP deaminase (EC 3.5.4.13), encoded by WP_001234783.1 or SNSL317_RS22835. MetaNetX MNXR82167.
- ATP + Ammonium + UTP → ADP + CTP + 2 H+ + phosphate in the cytosol. CTP Synthase (NH3) (EC 6.3.4.2), encoded by SNSL317_RS13855 or (SNSL317_RS12250 or WP_000207657.1). Rhea 16600; KEGG R00571; MetaNetX MNXR96944.
- CTP + Reduced thioredoxin → dCTP + H2O + Oxidized thioredoxin in the cytosol. ribonucleoside-triphosphate reductase (CTP) (EC 1.17.4.2), encoded by SNSL317_RS16845. KEGG R02022; MetaNetX MNXR104076.
- AMP + dCTP ⇌ ADP + dCDP in the cytosol. adenylate kinase (dCTP), encoded by 454168.5.2726_17.peg.
- ATP + dCMP ⇌ ADP + dCDP in the cytosol. Cytidylate Kinase (dCMP) (EC 2.7.4.13, 2.7.4.14, 2.7.4.25), encoded by SNSL317_RS24240 or WP_000125007.1. Rhea 25097; KEGG R01665; MetaNetX MNXR97053.
- ATP + dCDP ⇌ ADP + dCTP in the cytosol. Nucleoside-Diphosphate Kinase (ATP:dCDP) (EC 2.7.4.6), encoded by SNSL317_RS24810 or WP_000963846.1. Rhea 27681; KEGG R02326; MetaNetX MNXR101939.
- dCTP + H2O + H+ → dUTP + Ammonium in the cytosol. dCTP deaminase (EC 3.5.4.13), encoded by WP_001234783.1 or SNSL317_RS22835. Rhea 22683; KEGG R02325; MetaNetX MNXR97201.
- AMP + dUTP ⇌ ADP + dUDP in the cytosol. adenylate kinase (dUTP), encoded by 454168.5.2726_17.peg.
- ATP + dUDP ⇌ ADP + dUTP in the cytosol. Nucleoside-Diphosphate Kinase (ATP:dUDP) (EC 2.7.4.6), encoded by SNSL317_RS24810 or WP_000963846.1. Rhea 28585; KEGG R02331; MetaNetX MNXR101938.
- ATP + dUMP ⇌ ADP + dUDP in the cytosol. ATP:dUMP Phosphotransferase (EC 3.2.1.18), encoded by WP_000046966.1 or SNSL317_RS17885. MetaNetX MNXR70065.
- Cytidine + UTP → CMP + H+ + UDP in the cytosol. UTPcytidine 5-phosphotransferase (EC 2.7.1.48), encoded by SNSL317_RS22830 or WP_000132082.1 or (WP_000806780.1 or SNSL317_RS13735). MetaNetX MNXR73672.
- ATP + UDP ⇌ ADP + UTP in the cytosol. Nucleoside-Diphosphate Kinase (ATP:UDP) (EC 2.7.4.6), encoded by 454168.5.3698_16.peg. Rhea 25101; KEGG R00156; MetaNetX MNXR101935.
- Reduced thioredoxin + UTP → dUTP + H2O + Oxidized thioredoxin in the cytosol. ribonucleoside-triphosphate reductase (UTP) (EC 1.17.4.2), encoded by SNSL317_RS16845. KEGG R02023; MetaNetX MNXR104079.
- AMP + UTP ⇌ ADP + UDP in the cytosol. Uridine triphosphate:AMP phosphotransferase (EC 2.7.4.10), encoded by 454168.5.2726_17.peg. MetaNetX MNXR73615.
- CDP + Reduced thioredoxin → dCDP + H2O + Oxidized thioredoxin in the cytosol. Ribonucleoside-Diphosphate Reductase (CDP) (EC 1.17.4.1), encoded by SNSL317_RS22135 or (SNSL317_RS14525 and SNSL317_RS14535 and SNSL317_RS14530) or SNSL317_RS22140. KEGG R02024; MetaNetX MNXR104064.
- ATP + dGMP ⇌ ADP + dGDP in the cytosol. Deoxyguanylate Kinase (dGMP:ATP) (EC 2.7.4.12, 2.7.4.13, 2.7.4.8), encoded by (WP_000046966.1 or SNSL317_RS17885) or (WP_000046966.1 or SNSL317_RS17885). Rhea 12700; KEGG R02090; MetaNetX MNXR97320.
- AMP + dGTP ⇌ ADP + dGDP in the cytosol. adenylate kinase (dGTP), encoded by 454168.5.2726_17.peg.
- ATP + dGDP ⇌ ADP + dGTP in the cytosol. Nucleoside-Diphosphate Kinase (ATP:dGDP) (EC 2.7.4.6), encoded by SNSL317_RS24810 or WP_000963846.1. Rhea 27693; KEGG R01857; MetaNetX MNXR96118.
- dGTP + H2O → Deoxyguanosine + triphosphate(5-) in the cytosol. Nucleoside triphosphate tripolyhydrolase (EC 3.1.5.1), encoded by WP_000146450.1. MetaNetX MNXR69563.
- AMP + triphosphate(5-) ⇌ ADP + Diphosphate in the cytosol. adenylate kinase (Inorganic triphosphate) (EC 2.7.4.3), encoded by SNSL317_RS20390 or WP_001220237.1. MetaNetX MNXR480.
- ATP + Deoxyuridine → ADP + dUMP + H+ in the cytosol. Deoxyuridine Kinase (ATP:Deoxyuridine) (EC 2.7.1.145, 2.7.1.21), encoded by (WP_000068095.1 or SNSL317_RS09390) or WP_001173663.1. Rhea 28209; KEGG R02099; MetaNetX MNXR97817.
- dUMP + 5,10-Methylenetetrahydrofolate → 7,8-Dihydrofolate + dTMP in the cytosol. Thymidylate Synthase (EC 2.1.1.45), encoded by 454168.5.1199_20.peg. KEGG R02101; MetaNetX MNXR104889.
- ATP + dTMP → ADP + dTDP in the cytosol. DTMP Kinase (EC 2.7.4.12, 2.7.4.13, 2.7.4.9), encoded by SNSL317_RS26420 or WP_000535396.1. Rhea 13520; KEGG R02094; MetaNetX MNXR97804.
- AMP + dTTP ⇌ ADP + dTDP in the cytosol. adenylate kinase (dTTP), encoded by 454168.5.2726_17.peg.
- ATP + dTDP ⇌ ADP + dTTP in the cytosol. Nucleoside-Diphosphate Kinase (ATP:dTDP) (EC 2.7.4.6), encoded by SNSL317_RS24810 or WP_000963846.1. Rhea 27685; KEGG R02093; MetaNetX MNXR101937.
- Deoxyuridine + phosphate ⇌ 2-Deoxy-D-ribose 1-phosphate + uracil in the cytosol. Deoxyuridine Phosphorylase (EC 2.4.2.1, 2.4.2.2, 2.4.2.3, 2.4.2.4), encoded by SNSL317_RS16275 or (WP_000224864.1 or WP_001119750.1). Rhea 22827; KEGG R02484; MetaNetX MNXR97818.
- Guanosine 3-diphosphate 5-triphosphate + H2O → H+ + phosphate + Guanosine 3,5-bis(diphosphate) in the cytosol. guanosine-5-triphosphate,3-diphosphate diphosphatase (EC 3.6.1.40), encoded by WP_001089448.1 or SNSL317_RS28385. MetaNetX MNXR69191.
- H2O + Guanosine 3,5-bis(diphosphate) → GDP + Diphosphate in the cytosol. guanosine-3,5-bis(diphosphate) 3-diphosphatase (EC 3.1.7.2), encoded by SNSL317_RS13835 or SNSL317_RS17875. MetaNetX MNXR69771.
- H2O + Inosine → Hypoxanthine + D-ribose in the cytosol. Inosine hydrolase (EC 3.2.2.8), encoded by SNSL317_RS15910. MetaNetX MNXR69281.
- ATP + GDP ⇌ ADP + GTP in the cytosol. Nucleoside-Diphosphate Kinase (ATP:GDP) (EC 2.7.4.6), encoded by SNSL317_RS24810 or WP_000963846.1. Rhea 27689; KEGG R00330; MetaNetX MNXR96119.
- ATP + dIDP ⇌ ADP + dITP(4-) in the cytosol. Nucleoside-Diphosphate Kinase (ATP:DIDP) (EC 2.7.4.6), encoded by WP_000963846.1. Rhea 30942; KEGG R03530; MetaNetX MNXR101934.
- ATP + Nucleoside phosphate ⇌ ADP + Nucleoside diphosphate in the cytosol. ATP:nucleoside-phosphate phosphotransferase, encoded by SNSL317_RS17885 or WP_000046966.1.
- dAMP(2-) + H2O → 2-deoxyadenosine + phosphate in the cytosol. 5-Nucleotidase (dAMP) (EC 3.1.3.5, 3.1.3.89), encoded by SNSL317_RS20420 or SNSL317_RS15995 or SNSL317_RS27550. Rhea 29374; KEGG R02088; MetaNetX MNXR102036.
- 2-deoxyadenosine + H2O + H+ → Deoxyinosine + Ammonium in the cytosol. Deoxyadenosine Deaminase (EC 3.5.4.4), encoded by SNSL317_RS10770 or WP_000565569.1. Rhea 28193; KEGG R02556; MetaNetX MNXR97076.
- AMP + H2O → Adenosine + phosphate in the cytosol. 5-Nucleotidase (AMP) (EC 3.1.3.5), encoded by SNSL317_RS15995 or SNSL317_RS20420 or SNSL317_RS27550. Rhea 29378; KEGG R00183; MetaNetX MNXR102037.
- Adenosine + ATP → ADP + AMP + H+ in the cytosol. Adenosine Kinase (EC 2.7.1.20, 2.7.1.74), encoded by SNSL317_RS15490 or WP_001270926.1. Rhea 20827; KEGG R00185; MetaNetX MNXR95456.
- dGMP + H2O → Deoxyguanosine + phosphate in the cytosol. 5-Nucleotidase (dGMP) (EC 3.1.3.5, 3.1.3.89), encoded by SNSL317_RS20420 or SNSL317_RS15995 or SNSL317_RS27550. Rhea 29382; KEGG R01968; MetaNetX MNXR102038.
- 3,5-cyclic GMP(1-) + H2O → GMP + H+ in the cytosol. 3, 5-Cyclic-Nucleotide Phosphodiesterase (EC 3.1.4.17, 3.1.4.35), encoded by SNSL317_RS12765. Rhea 16960; KEGG R01234; MetaNetX MNXR100078.
- ATP + GMP ⇌ ADP + GDP in the cytosol. Guanylate Kinase (GMP:ATP) (EC 2.7.4.8), encoded by (WP_000046966.1 or SNSL317_RS17885) or (SNSL317_RS17885 or WP_000046966.1). Rhea 20783; KEGG R00332; MetaNetX MNXR100144.
- dATP + GMP ⇌ dADP + GDP in the cytosol. guanylate kinase (GMPdATP) (EC 2.7.4.8), encoded by WP_000046966.1 or SNSL317_RS17885. MetaNetX MNXR69139.
- AMP + dATP ⇌ ADP + dADP in the cytosol. adenylate kinase (dATP), encoded by 454168.5.2726_17.peg.
- ATP + dADP ⇌ ADP + dATP in the cytosol. Nucleoside-Diphosphate Kinase (ATP:dADP) (EC 2.7.4.6), encoded by SNSL317_RS24810 or WP_000963846.1. Rhea 27677; KEGG R01137; MetaNetX MNXR101940.
- ATP + dAMP(2-) ⇌ ADP + dADP in the cytosol. ATP:AMP Phosphotransferase Ec:2.7.4.11, encoded by WP_001220237.1 or SNSL317_RS20390. MetaNetX MNXR68634.
- GMP + 2 H+ + NADPH → IMP + NADP+ + Ammonium in the cytosol. GMP Reductase (EC 1.7.1.7), encoded by 454168.5.1602.peg. Rhea 17188; KEGG R01134; MetaNetX MNXR100382.
- L-aspartate + GTP + IMP → N6-(1,2-Dicarboxyethyl)-AMP + GDP + 2 H+ + phosphate in the cytosol. Adenylosuccinate Synthase (EC 6.3.4.4), encoded by 454168.5.1995.peg. Rhea 15756; KEGG R01135; MetaNetX MNXR95495.
- H2O + IMP + NAD+ → H+ + NADH + Xanthosine 5-phosphate in the cytosol. IMP Dehydrogenase (EC 1.1.1.205), encoded by 454168.5.3716_19.peg. Rhea 11711; KEGG R01130; MetaNetX MNXR100830.
- ATP + L-glutamine + H2O + Xanthosine 5-phosphate → AMP + L-glutamate + GMP + 2 H+ + Diphosphate in the cytosol. GMP Synthase (EC 6.3.5.2), encoded by 454168.5.3715_17.peg. Rhea 11683; KEGG R01231; MetaNetX MNXR100384.
- GMP + H2O → Guanosine + phosphate in the cytosol. 5-Nucleotidase (GMP) (EC 3.1.3.5), encoded by SNSL317_RS27550 or SNSL317_RS15995 or SNSL317_RS20420. Rhea 27717; KEGG R01227; MetaNetX MNXR100381.
- Guanosine + H2O → Guanine + D-ribose in the cytosol. Guanosine ribohydrolase (EC 3.2.2.1), encoded by SNSL317_RS15910. MetaNetX MNXR69180.
- ATP + Guanosine → ADP + GMP + H+ in the cytosol. guanosine kinase (EC 2.7.1.73), encoded by SNSL317_RS20405. MetaNetX MNXR2817.
- Guanosine + H2O + H+ ⇌ Ammonium + xanthosine in the cytosol. Guanosine Aminohydrolase (EC 3.5.4.15), encoded by SNSL317_RS23055. KEGG R02145; MetaNetX MNXR105466.
- H2O + xanthosine → D-ribose + Xanthine in the cytosol. Xanthosine hydrolase (EC 3.2.2.8), encoded by SNSL317_RS15910. MetaNetX MNXR70077.
- H2O + Xanthosine 5-phosphate → phosphate + xanthosine in the cytosol. 5-Nucleotidase (XMP) (EC 3.1.3.5), encoded by SNSL317_RS27550 or SNSL317_RS15995 or SNSL317_RS20420. Rhea 28533; KEGG R02719; MetaNetX MNXR102029.
- ADP + Reduced thioredoxin → dADP + H2O + Oxidized thioredoxin in the cytosol. Ribonucleoside-Diphosphate Reductase (ADP) (EC 1.17.4.1), encoded by SNSL317_RS22135 or (SNSL317_RS14525 and SNSL317_RS14535 and SNSL317_RS14530) or SNSL317_RS22140. KEGG R02017; MetaNetX MNXR104060.
- GDP + Reduced thioredoxin → dGDP + H2O + Oxidized thioredoxin in the cytosol. Ribonucleoside-Diphosphate Reductase (GDP) (EC 1.17.4.1), encoded by SNSL317_RS22135 or (SNSL317_RS14530 and SNSL317_RS14525 and SNSL317_RS14535) or SNSL317_RS22140. KEGG R02019; MetaNetX MNXR104062.
- Reduced thioredoxin + UDP → dUDP + H2O + Oxidized thioredoxin in the cytosol. Ribonucleoside-Diphosphate Reductase (UDP) (EC 1.17.4.1), encoded by SNSL317_RS22135 or (SNSL317_RS14530 and SNSL317_RS14535 and SNSL317_RS14525) or SNSL317_RS22140. KEGG R02018; MetaNetX MNXR104066.
- ATP + Reduced thioredoxin → dATP + H2O + Oxidized thioredoxin in the cytosol. ribonucleoside-triphosphate reductase (ATP) (EC 1.17.4.2), encoded by SNSL317_RS16845. KEGG R02014; MetaNetX MNXR104070.
- GTP + Reduced thioredoxin → dGTP + H2O + Oxidized thioredoxin in the cytosol. ribonucleoside-triphosphate reductase (GTP) (EC 1.17.4.2), encoded by SNSL317_RS16845. KEGG R02020; MetaNetX MNXR104073.
- ATP + H+ + sulfate → 5-adenylyl sulfate(2-) + Diphosphate in the cytosol. Sulfate Adenylyltransferase (EC 2.7.7.4), encoded by 454168.5.1278_10.peg or 454168.5.1279_9.peg. KEGG R00529; MetaNetX MNXR104240.
- 5-adenylyl sulfate(2-) + ATP → ADP + H+ + Phosphoadenosine phosphosulfate in the cytosol. Adenylyl-Sulfate Kinase (EC 2.7.1.25), encoded by 454168.5.1280.peg. Rhea 24155; KEGG R00509; MetaNetX MNXR95159.
- ATP + Thymidine → ADP + dTMP + H+ in the cytosol. Thymidine Kinase (ATP:Thymidine) (EC 2.7.1.145, 2.7.1.21), encoded by (WP_000068095.1 or SNSL317_RS09390) or WP_001173663.1. KEGG R01567; MetaNetX MNXR104885.
- ATP + UMP ⇌ ADP + UDP in the cytosol. UMP Kinase (EC 2.7.4.14, 2.7.4.22, 2.7.4.4), encoded by (SNSL317_RS20390 or WP_001220237.1) or (SNSL317_RS17885 or WP_000046966.1). KEGG R00158; MetaNetX MNXR105118.
- Cytidine + ITP(3-) → CMP + H+ + IDP(3-) in the cytosol. ITPcytidine 5-phosphotransferase (EC 2.7.4.14), encoded by (SNSL317_RS24240 or WP_000125007.1) or (WP_000806780.1 or SNSL317_RS13735). MetaNetX MNXR73711.
- ATP + IDP(3-) ⇌ ADP + ITP(3-) in the cytosol. Nucleoside-Diphosphate Kinase (ATP:IDP) (EC 2.7.4.6), encoded by SNSL317_RS24810 or WP_000963846.1. Rhea 30350; KEGG R00722; MetaNetX MNXR101941.

Genes: SNSL317_RS16990, WP_000589385.1, 454168.5.2726_17.peg, SNSL317_RS20390, WP_001220237.1, WP_000281718.1, SNSL317_RS12670, SNSL317_RS28260, SNSL317_RS15490, WP_001270926.1, SNSL317_RS12755, 454168.5.1280.peg, 454168.5.1995.peg, SNSL317_RS30150, WP_000428191.1, SNSL317_RS15740, SNSL317_RS16985, SNSL317_RS12765, SNSL317_RS13855, SNSL317_RS12250, WP_000207657.1, SNSL317_RS22830, WP_000132082.1, WP_000806780.1, SNSL317_RS13735, SNSL317_RS24240, WP_000125007.1, SNSL317_RS10770, WP_000565569.1, WP_001234783.1, SNSL317_RS22835, WP_000046966.1, SNSL317_RS17885, SNSL317_RS26420, WP_000535396.1, WP_000068095.1, SNSL317_RS09390, WP_001173663.1, SNSL317_RS16275, WP_000224864.1, WP_001119750.1, 454168.5.1602.peg, 454168.5.3715_17.peg, SNSL317_RS15910, SNSL317_RS20405, WP_001089448.1, SNSL317_RS28385, 454168.5.3716_19.peg, SNSL317_RS24810, WP_000963846.1, 454168.5.3698_16.peg, SNSL317_RS27550, SNSL317_RS15995, SNSL317_RS20420, WP_000146450.1, SNSL317_RS13835, SNSL317_RS17875, SNSL317_RS25300, SNSL317_RS22135, SNSL317_RS14525, SNSL317_RS14535, SNSL317_RS14530, SNSL317_RS22140, SNSL317_RS16845, 454168.5.1278_10.peg, 454168.5.1279_9.peg, 454168.5.1199_20.peg, SNSL317_RS23055